AGORA2 Streptococcus parasanguinis ATCC 15912: Nucleotide sugar metabolism
Organism: Streptococcus parasanguinis ATCC 15912
4 reactions and 4 genes.

1. CDP-3,6-dideoxy-D-glucose 2-epimerase (DDOGE)
   CDP-3,6-dideoxy-D-glucose <-> CDP-3,6-dideoxy-D-mannose  (cytosol)
   Genes: wecB [HMPREF0833_RS08270] or wecB [HMPREF0833_RS06745] or wecB [WP_013904298.1] or wecB [WP_013904481.1]

2. Glucose-1-Phosphate Thymidylyltransferase (G1PTT), EC 2.7.7.24
   dTTP + D-Glucose 1-phosphate + proton -> dTDP-glucose(2-) + Diphosphate  (cytosol)
   Genes: rfbA [HMPREF0833_RS03880] or rfbA [WP_003016930.1]
   MetaNetX MNXR69063

3. DTDPglucose 4, 6-Dehydratase (TDPGDH), EC 4.2.1.46
   dTDP-glucose(2-) -> dTDP-4-dehydro-6-deoxy-alpha-D-glucose(2-) + Water  (cytosol)
   Genes: rfbB [WP_003002700.1] or rfbB [HMPREF0833_RS03870]
   MetaNetX MNXR5009

4. ATP:D-ribose-5-phosphate 1-phosphotransferase (R5PPT)
   ATP + alpha-D-Ribose 5-phosphate <-> ADP + proton + D-Ribose 1,5-bisphosphate  (cytosol)
   Genes: HMPREF0833_RS02480 or HMPREF0833_RS02480 [WP_013903556.1]